Tryptophan metabolism in Saccharomyces cerevisiae S288C
Subsystem of The Consensus Genome-Scale Metabolic Model of Yeast (hongzhonglu/digital_cell_course), a genome-scale metabolic model of Saccharomyces cerevisiae S288C. It holds 10 reactions and 10 genes.

1. indole-3-pyruvate decarboxylase, EC 4.1.1.-, 4.1.1.1, 4.1.1.43, 4.1.1.74
   H+ + indole-3-pyruvate → carbon dioxide + indol-3-ylacetaldehyde  (cytoplasm)
   Genes: PDC6 or PDC1 or PDC5
   Evidence: PMID 12902239

2. aldehyde dehydrogenase (indole-3-acetaldehyde, NADP), EC 1.2.1.4
   H2O + indol-3-ylacetaldehyde + NADP(+) → 2 H+ + indole-3-acetate + NADPH  (cytoplasm)
   Genes: ALD6

3. L-tryptophan:oxygen 2,3-oxidoreductase (decyclizing), EC 1.13.11.52
   L-tryptophan + oxygen → N-formyl-L-kynurenine  (cytoplasm)
   Genes: BNA2
   Evidence: PMID 12062417

4. N-formyl-L-kynurenine amidohydrolase, EC 3.5.1.9
   H2O + N-formyl-L-kynurenine → formate + H+ + L-kynurenine  (cytoplasm)
   Genes: BNA7
   Evidence: PMID 18205391

5. kynurenine 3-monooxygenase, EC 1.14.13.9
   H+ + L-kynurenine + NADPH + oxygen → 3-hydroxy-L-kynurenine + H2O + NADP(+)  (cytoplasm)
   Genes: BNA4
   Evidence: PMID 12062417

6. 3-hydroxy-L-kynurenine hydrolase, EC 3.7.1.3
   3-hydroxy-L-kynurenine + H2O → 3-hydroxyanthranilate + H+ + L-alanine  (cytoplasm)
   Genes: BNA5
   Note: model.S(601,40) curated (PR #222)

7. 3-hydroxyanthranilate 3,4-dioxygenase, EC 1.13.11.6
   3-hydroxyanthranilate + oxygen → 2-amino-3-carboxymuconate-6-semialdehyde  (cytoplasm)
   Genes: BNA1
   Evidence: PMID 9539135
   Note: KEGG ID curated (PR #220) | model.S(601,42) curated (PR #222)

8. spontaneous 2-amino-3-carboxymuconate-6-semialdehyde to quinolinate
   2-amino-3-carboxymuconate-6-semialdehyde → H+ + H2O + quinolinate  (cytoplasm)
   Evidence: PMID 18205391
   Note: model.S(601,849) curated (PR #222)

9. spontaneous kynurenic acid to quinaldic acid
   2 H+ + NADPH + kynurenic acid → H2O + NADP(+) + quinaldic acid  (cytoplasm)
   Evidence: PMID 18205391
   Note: MetaNetX ID curated (PR #220) | KEGG ID curated (PR #220) | model.S(951,848) curated (PR #222) | model.S(955,848) curated (PR #222) | model.S(610,848) curated (PR #222) | model.S(601,848) curated (PR #222)

10. Indole-3-acetamide amidohydrolase, EC 3.5.1.4
   H2O + (Indol-3-yl)acetamide → ammonium + indole-3-acetate  (cytoplasm)
   Genes: AMD2
   Note: added after new annotation (PR #142) | rxnDirection curated (PR #227)

Genes: BNA5, BNA1, ALD6, PDC6, PDC1, PDC5, BNA4, BNA2, BNA7, AMD2